# Cardiolipin Biosynthesis CL(i-15:0/i-18:0/18:2(9Z,11Z)/i-19:0) (SMP0523602, PW551545)

Organism: Mus musculus
Category: Metabolite Pathway / Metabolic
Propagated by homology from PW484179

## Description
Cardiolipin (CL) is an important component of the inner mitochondrial membrane where it constitutes about 20% of the total lipid composition. It is essential for the optimal function of numerous enzymes that are involved in mitochondrial energy metabolism (Wikipedia). Cardiolipin biosynthesis occurs mainly in the mitochondria, but there also exists an alternative synthesis route for CDP-diacylglycerol that takes place in the endoplasmic reticulum. This second route may supplement this pathway. All membrane-localized enzymes are coloured dark green in the image. First, dihydroxyacetone phosphate (or glycerone phosphate) from glycolysis is used by the cytosolic enzyme glycerol-3-phosphate dehydrogenase [NAD(+)] to synthesize sn-glycerol 3-phosphate. Second, the mitochondrial outer membrane enzyme glycerol-3-phosphate acyltransferase esterifies an acyl-group to the sn-1 position of sn-glycerol 3-phosphate to form 1-acyl-sn-glycerol 3-phosphate (lysophosphatidic acid or LPA). Third, the enzyme 1-acyl-sn-glycerol-3-phosphate acyltransferase converts LPA into phosphatidic acid (PA or 1,2-diacyl-sn-glycerol 3-phosphate) by esterifying an acyl-group to the sn-2 position of the glycerol backbone. PA is then transferred to the inner mitochondrial membrane to continue cardiolipin synthesis. Fourth, magnesium-dependent phosphatidate cytidylyltransferase catalyzes the conversion of PA into CDP-diacylglycerol. Fifth, CDP-diacylglycerol--glycerol-3-phosphate 3-phosphatidyltransferase synthesizes phosphatidylglycerophosphate (PGP). Sixth, phosphatidylglycerophosphatase and protein-tyrosine phosphatase dephosphorylates PGP to form phosphatidylglycerol (PG). Last, cardiolipin synthase catalyzes the synthesis of cardiolipin by transferring a phosphatidyl group from a second CDP-diacylglycerol to PG. It requires a divalent metal cation cofactor.

## Reactions among these elements
1. Dihydroxyacetone phosphate + NADH => Glycerol 3-phosphate + NAD; catalysed by Glycerol-3-phosphate dehydrogenase [NAD(+)], cytoplasmic (Gpd1)
2. Isopentadecanoyl-CoA + Glycerol 3-phosphate => Coenzyme A + LysoPA(i-15:0/0:0); catalysed by Glycerol-3-phosphate acyltransferase

## Proteins
Glycerol-3-phosphate dehydrogenase [NAD(+)], cytoplasmic (Gpd1, P13707); Glycerol-3-phosphate dehydrogenase [NAD(+)], cytoplasmic (Gpd1, Q5DTS5); 1-Acyl-sn-glycerol-3-phosphate acyltransferase epsilon (Agpat5, Q9D1E8); 1-acyl-sn-glycerol-3-phosphate acyltransferase epsilon (Agpat5, Q8CGN6); Phosphatidate cytidylyltransferase 2 (Cds2, Q99L43); Phosphatidate cytidylyltransferase 2 (Cds2, Q6NSU1); CDP-diacylglycerol--glycerol-3-phosphate 3-phosphatidyltransferase, mitochondrial (Pgs1, Q8BHF7); CDP-diacylglycerol--glycerol-3-phosphate 3-phosphatidyltransferase, mitochondrial (Pgs1, Q8R4R7); Phosphatidylglycerophosphatase and protein-tyrosine phosphatase 1 (Ptpmt1, Q66GT5); Phosphatidylglycerophosphatase and protein-tyrosine phosphatase 1 (Ptpmt1, Q9D622); Glycerol-3-phosphate acyltransferase; Cardiolipin synthase

## Genes in the diagram
Gpam, Crls1

## Metabolites
CDP-DG(18:2(9Z,11Z)/i-19:0); CDP-DG(i-15:0/i-18:0); Coenzyme A; Cytidine monophosphate; Cytidine triphosphate; Dihydroxyacetone phosphate; Glycerol 3-phosphate; Hydrogen Ion; Isooctadecanoyl-CoA; Isopentadecanoyl-CoA; LysoPA(i-15:0/0:0); NAD; NADH; PG(16:0/16:0); Phosphate; Pyrophosphate; Water

## References
PMID 3027100, PMID 3755721, PMID 3015943, PMID 1721057, PMID 16682971, PMID 16141072